Dioxin degradation - Gordonia sp. 135
KEGG pathway god00621
Organism: Gordonia sp. 135 (Prokaryotes > Bacteria > Actinomycetota > Gordonia)
Derived from the reference map by orthology, which does not show that the pathway is active here.
Only part of this genome's gene assignments is listed here.
Class: Metabolism > Xenobiotics biodegradation and metabolism

Reactions:
- 2-Hydroxy-2,4-pentadienoate => 4-Hydroxy-2-oxopentanoate. 2-Hydroxy-2,4-pentadienoate + H2O <=> 4-Hydroxy-2-oxopentanoate (R02601, EC 4.2.1.80). Catalysed by 2-keto-4-pentenoate hydratase: GKZ92_03915, GKZ92_16340.
- 4-Hydroxy-2-oxopentanoate => Pyruvate + Acetaldehyde. Acetaldehyde + Pyruvate <=> 4-Hydroxy-2-oxopentanoate (R00750, EC 4.1.3.39). Catalysed by 4-hydroxy 2-oxovalerate aldolase: dmpG (GKZ92_03925), dmpG (GKZ92_16330).
- Acetaldehyde => Acetyl-CoA. Acetaldehyde + CoA + NAD+ <=> Acetyl-CoA + NADH + H+ (R00228, EC 1.2.1.10). Catalysed by acetaldehyde dehydrogenase: GKZ92_03920, GKZ92_16335.
- 2-Hydroxymuconate <=> gamma-Oxalocrotonate (R03966, EC 5.3.2.6). Catalysed by 4-oxalocrotonate tautomerase: GKZ92_09410.
